Leaf299 (apachecolab/GEM-Generation-Pipeline): Tyrosine metabolism
Organism: an organism or community that the file does not name
9 reactions and 10 genes.

1. Aldehyde dehydrogenase  indole 3 acetaldehyde  NADP, EC 1.2.1.5
   H_2O + Indole 3 acetaldehyde + Nicotinamide adenine dinucleotide phosphate -> 2 H+ + Indole 3 acetate + Nicotinamide adenine dinucleotide phosphate - reduced  (cytosol)
   Genes: WP_055790108.1
   MetaNetX MNXR95746

2. 5 carboxymethyl 2 hydroxymuconate delta isomerase, EC 5.3.3.10
   5-Carboxymethyl-2-hydroxymuconate -> 5-Carboxy-2-oxohept-3-enedioate  (cytosol)
   MetaNetX MNXR151150

3. 3 4 dihydroxyphenylacetate 2 3 dioxygenase, EC 1.13.11.15
   3-4-Dihydroxyphenylacetate + O_2 -> 2-Hydroxy-5-carboxymethylmuconate-Semialdehyde + H+  (cytosol)
   Rhea 15633, 15634; MetaNetX MNXR152601

4. 2-hydroxyhepta-2,4-diene-1,7-dioate isomerase
   2-Hydroxyhepta-2-4-dienedioate <-> 2-Oxohept-3-ene-1,7-dioate  (cytosol)
   Genes: WP_055793545.1
   MetaNetX MNXR143163

5. 2-oxo-hept-3-ene-1,7-dioate hydratase, EC 4.2.1.-
   2-Oxohept-3-ene-1,7-dioate + H_2O -> 2,4-Dihydroxyhept-2-enedioate  (cytosol)
   MetaNetX MNXR152226

6. 2,4-dihydroxyhept-2-ene-1,7-dioic acid aldolase, EC 4.1.2.52
   2,4-Dihydroxyhept-2-enedioate -> Pyruvate + Succinic semialdehyde  (cytosol)
   Genes: WP_055790086.1
   MetaNetX MNXR151677

7. Prephenate dehydrogenase, EC 1.3.1.12
   Nicotinamide adenine dinucleotide + Prephenate -> 3-(4-Hydroxyphenyl)pyruvate + CO_2 + Nicotinamide adenine dinucleotide - reduced  (cytosol)
   Genes: WP_055794255.1 or WP_055794995.1
   Rhea 13869, 13870; KEGG R01728; MetaNetX MNXR146103

8. Tyrosine transaminase, EC 2.6.1.1, 2.6.1.5, 2.6.1.57, 2.6.1.9
   2-Oxoglutarate + L-Tyrosine <-> 3-(4-Hydroxyphenyl)pyruvate + L-Glutamate  (cytosol)
   Genes: WP_055790611.1 or WP_055790827.1 or WP_055792206.1 or WP_055792920.1 or WP_055793625.1
   Rhea 15093, 15094; KEGG R00734; MetaNetX MNXR105000

9. Tyrosine transaminase  irreversible, EC 2.6.1.1, 2.6.1.5, 2.6.1.57, 2.6.1.9
   3-(4-Hydroxyphenyl)pyruvate + L-Glutamate -> 2-Oxoglutarate + L-Tyrosine  (cytosol)
   Genes: WP_055790611.1
   Rhea 15093, 15094; KEGG R00734; MetaNetX MNXR105000